A KEGG organism pathway
Organism: Staphylococcus aureus subsp. aureus SA40 (CA-MRSA) (Prokaryotes > Bacteria > Bacilli > Staphylococcus)
Derived from the reference map by orthology, which does not show that the pathway is active here.

[Interactions and regulation (reference wiring, genes placed by orthology)]
* Orthophosphate is linked to the complex of SA40_1262 [pstB] + SA40_1263 [pstA] + SA40_1264 [pstC] + SA40_1265 [pstS] (relation type not given).
* Orthophosphoric monoester is linked to the complex of SA40_0109 [phnC] + SA40_0107 [phnE]/SA40_0108 [phnE] + SA40_0110 [phnD] (relation type not given).
* Teichoic acid is linked to the complex of tagH/SA40_1711 [tagH] + tagG/SA40_1710 [tagG] (relation type not given).
* Hemine is linked to the complex of SA40_2105 [hrtA] + SA40_2106 [hrtB] (relation type not given).
* Spermidine/Putrescine is linked to the complex of SA40_0970 [potA] + SA40_0971 [potB] + SA40_0972 [potC] + SA40_0973 [potD] (relation type not given).
* Molybdate is linked to the complex of modC + modB + modA (relation type not given).
* L-Cystine is linked to the complex of SA40_2161 [tcyC] + SA40_2162 [tcyB] + SA40_2163 [tcyA] (relation type not given).
* Bacitracin is linked to the complex of vraD + vraE (relation type not given).
* L-Arginine/L-Lysine/L-Histidine is linked to the complex of SA40_1699 [artQ] + glnQ (relation type not given).
* Maltose/Maltodextrin is linked to SA40_0170 [msmX] (relation type not given).
* Betaine/Choline/L-Proline is linked to the complex of opuCA/SA40_0662 [opuA] + opuCD/opuCB/SA40_0663 [opuC] + opuCC/SA40_0663 [opuC] (relation type not given).
* Galactose oligosaccharide/Cyclomaltodextrin/Maltodextrin is linked to the complex of SA40_0170 [msmX] + SA40_0173 [ganQ] + SA40_0172 [ganP] + SA40_0171 [cycB] (relation type not given).
* Bacitracin is linked to the complex of SA40_2379 [braD] + SA40_2378 [braE] (relation type not given).
* Colistin sulfate/Polymyxin B is linked to the complex of vraF + vraG (relation type not given).
* Melibiose/Raffinose/Isomaltotriose is linked to SA40_0170 [msmX] (relation type not given).
* Mannitol/D-Sorbitol is linked to SA40_0170 [msmX] (relation type not given).
* D-Methionine is linked to the complex of SA40_0400 [metN]/SA40_0751 [metN] + SA40_0401 [metI]/SA40_0752 [metI] + SA40_0402 [metQ]/SA40_0753 [metQ] (relation type not given).
* Sucrose/Maltose/alpha,alpha-Trehalose is linked to SA40_0170 [msmX] (relation type not given).
* Oligopeptide is linked to the complex of oppF + oppD + oppC + oppB + SA40_0856 [oppA] (relation type not given).
* Nickel(2+) is linked to the complex of opp-1F + opp-1D + opp-1C + opp-1B + opp-1A (relation type not given).
* Cellobiose is linked to SA40_0170 [msmX] (relation type not given).
* alpha-1,5-L-Arabinobiose/alpha-1,5-L-Arabinotriose/alpha-1,5-L-Arabinotetraose is linked to SA40_0170 [msmX] (relation type not given).
* Chitobiose is linked to SA40_0170 [msmX] (relation type not given).
* Fe(III)dicitrate is linked to the complex of SA40_1932 [fecB] + SA40_1931 [fecC] + SA40_1930 [fecD] (relation type not given).
* Manganese is linked to the complex of mntA + mntB + mntC (relation type not given).
* D-Glucose/D-Mannose is linked to SA40_0170 [msmX] (relation type not given).
* Zinc cation is linked to the complex of mreA + mreB + SA40_2155 [znuA] (relation type not given).
* Biotin is linked to SA40_2028 [bioY] (relation type not given).
* Biotin is linked to the complex of ykoC/SA40_1967 [ecfT]/SA40_2441 [ecfT] + SA40_1969 [ecfA1] + SA40_2028 [bioY] + SA40_1968 [ecfA2] (relation type not given).

[Genes]
* modA (SA40_2025): putative molybdate-binding lipoprotein precursor [K02020]
* modB (SA40_2024): putative molybdenum transport system permease protein [K02018]
* modC (SA40_2023): putative molybdenum transport ATP-binding protein [K02017; EC 7.3.2.5]
* SA40_0973: ABC transporter extracellular binding protein [K11069]
* SA40_0972: putative ABC transport system permease protein [K11070]
* SA40_0971: putative ABC transport system permease protein [K11071]
* SA40_0970: putative ABC transport ATP-binding protein [K11072; EC 7.6.2.11]
* SA40_0663: ABC transporter permease protein [K05845, K05846]
* opuCC (SA40_2197): putative glycinebetaine/carnitine/choline-binding lipoprotein precursor [K05845]
* opuCD (SA40_2196): putative glycine betaine/carnitine/choline transport system permease protein [K05846]
* opuCB (SA40_2198): putative glycine betaine/carnitine/choline transport system permease protein [K05846]
* SA40_0662: ABC transporter ATP-binding protein [K05847; EC 7.6.2.9]
* opuCA (SA40_2199): putative glycine betaine/carnitine/choline transport ATP-binding protein [K05847; EC 7.6.2.9]
* SA40_0170: putative ABC transporter, ATP-binding protein [K10112; EC 7.5.2.-]
* SA40_0171: putative extracellular sugar-binding lipoprotein [K15770]
* SA40_0172: putative sugar transport system permease [K15771]
* SA40_0173: putative sugar transport system permease [K15772]
* SA40_0227: putative ribose transport protein [K06726; EC 5.4.99.62]
* SA40_1265: phosphate-binding lipoprotein [K02040]
* SA40_1264: ABC transporter permease protein [K02037]
* SA40_1263: ABC transporter permease protein [K02038]
* SA40_1262: ABC transporter ATP-binding protein [K02036; EC 7.3.2.1]
* SA40_0110: putative lipoprotein [K02044]
* SA40_0107: binding-protein-dependent transport system membrane component [K02042]
* SA40_0108: binding-protein-dependent transport system membrane component [K02042]
* SA40_0109: putative ABC transport ATP-binding protein [K02041; EC 7.3.2.2]
* SA40_2163: extracellular solute-binding lipoprotein [K02424]
* SA40_2162: transport system membrane protein [K10009]
* SA40_2161: ABC transporter ATP-binding protein [K10010; EC 7.4.2.1]
* SA40_1699: putative extracellular glutamine-binding protein [K17077, K23059]
* glnQ (SA40_1698): glutamine transport ATP-binding protein [K23060; EC 7.4.2.1]
* SA40_0402: putative lipoprotein [K02073]
* SA40_0753: putative lipoprotein [K02073]
* SA40_0401: putative transport system membrane protein [K02072]
* SA40_0752: ABC transporter permease protein [K02072]
* SA40_0400: ABC transporter ATP-binding protein [K02071]
* SA40_0751: ABC transporter ATP-binding protein [K02071]
* SA40_0856: transport system extracellular binding lipoprotein [K15580]
* oppB (SA40_0852): putative oligopeptide transport system permease protein [K15581]
* oppC (SA40_0853): putative oligopeptide transport system permease protein [K15582]
* oppD (SA40_0854): putative oligopeptide transport ATP-binding protein [K15583]
* oppF (SA40_0855): putative oligopeptide transport ATP-binding protein [K10823]
* opp-1A (SA40_2215): oligopeptide transporter putative substrate-binding domain protein [K15584]
* opp-1B (SA40_2214): oligopeptide transporter putative membrane permease [K15585]
* opp-1C (SA40_2213): oligopeptide transporter putative membrane permease [K15586]
* opp-1D (SA40_2212): oligopeptide transporter putative ATPase domain protein [K15587; EC 7.2.2.11]
* opp-1F (SA40_2211): oligopeptide transporter putative ATPase domain protein [K10824; EC 7.2.2.11]
* SA40_1932: putative transport system binding lipoprotein [K23181]
* SA40_1930: FecCD transport family protein [K23182]
* SA40_1931: FecCD transport family protein [K23183]
* mntC (SA40_0572): ABC transporter extracellular binding protein [K19975]
* mntB (SA40_0573): ABC transporter permease protein [K19976]
* mntA (SA40_0574): ABC transporter ATP-binding protein [K19973; EC 7.2.2.5]
* SA40_2155: putative solute binding lipoprotein [K09815]
* mreB (SA40_1426): ABC transporter permease protein [K09816]
* mreA (SA40_1427): ABC transporter ATP-binding protein [K09817; EC 7.2.2.20]
* SA40_2028: BioY family protein [K03523]
* ykoC (SA40_0946): putative cobalt transport protein [K16785]
* SA40_1967: putative cobalt transport protein [K16785]
* SA40_2441: cobalt transport family protein [K16785]
* SA40_1969: ABC transporter ATP-binding protein [K16786; EC 7.-.-.-]
* SA40_1968: ABC transporter ATP-binding protein [K16787; EC 7.-.-.-]
* tagG (SA40_0579): teichoic acid ABC transporter permease protein [K09692]
* SA40_1710: putative membrane protein [K09692]
* tagH (SA40_0578): teichoic acid ABC transporter ATP-binding protein [K09693; EC 7.5.2.4]
* SA40_1711: putative membrane protein [K09693; EC 7.5.2.4]
* SA40_2106: putative permease protein [K09813]
* SA40_2105: ABC transporter ATP-binding protein [K09814; EC 7.6.2.-]
* vraE (SA40_2460): ABC transporter permease protein [K11632]
* vraD (SA40_2459): ABC transporter ATP-binding protein [K11631]
* SA40_2280: putative membrane protein [K16916]
* SA40_2279: ABC transport system, ATP-binding protein [K16917]
* SA40_2378: putative membrane protein [K19084]
* SA40_2379: ABC transporter ATP-binding protein [K19083]
* vraG (SA40_0602): putative ABC transporter permease [K19080]
* vraF (SA40_0601): putative ABC transporter protein [K19079]
* SA40_2180: ABC transporter ATP-binding protein [K14698; EC 7.-.-.-]
* SA40_2179: ABC transporter ATP-binding protein [K14699; EC 7.-.-.-]
* abcA (SA40_0584): ABC transporter ATP-binding protein [K18104; EC 7.6.2.2]
* SA40_0625: ABC transporter ATP-binding protein [K16012]
* SA40_0624: ABC transporter ATP-binding protein [K16013]

The pathway described above: ABC transporters - Staphylococcus aureus subsp. aureus SA40 (CA-MRSA)
KEGG pathway saus02010
Class: Environmental Information Processing > Membrane transport
